Viral life cycle - HIV-1 - Pseudomonas putida W619
KEGG pathway ppw03250
Organism: Pseudomonas putida W619 (Prokaryotes > Bacteria > other Gammaproteobacteria > Pseudomonas)
Genes are placed on KEGG's reference pathway by orthology. The organism may not use every step.
Class: Genetic Information Processing > Information processing in viruses

[Genes]
- PputW619_3835: peptidyl-prolyl cis-trans isomerase cyclophilin type [K03767; EC 5.2.1.8]
